AGORA2 Salmonella enterica subsp enterica serovar Enteritidis str 596866 22: Butanoate metabolism
Organism: Salmonella enterica subsp enterica serovar Enteritidis str 596866 22
10 reactions and 10 genes.

- (S)-3-hydroxybutanoyl-CoA(4-) ⇌ (R)-3-hydroxybutanoyl-CoA(4-) in the cytosol. (S)-3-Hydroxybutanoyl-coa[c] 3-epimerase (EC 5.1.2.3), encoded by SEEE6622_RS24335 or SEEE6622_RS28210.
- (R)-3-hydroxybutyrate + NAD+ ⇌ Acetoacetate + H+ + NADH in the cytosol. (R)-3-Hydroxybutanoate:NAD+ oxidoreductase (EC 1.1.1.30), encoded by SEEE6622_RS30820.
- Acetoacetyl-CoA + Acetate ⇌ Acetoacetate + Acetyl-CoA in the cytosol. Acetyl-CoA:acetoacetyl-CoA transferase, reversible (EC 2.8.3.8), encoded by SEEE6622_RS31760 and SEEE6622_RS31760.
- 4-Hydroxybutanoate + Acetyl-CoA ⇌ 4-Hydroxybutyryl-CoA + Acetate in the cytosol. acetyl-CoA: 4-hydroxybutanoate CoA transferase (EC 2.8.3.-), encoded by SEEE6622_RS29790.
- Acetate + Butanoyl-CoA ⇌ Acetyl-CoA + Butyrate in the cytosol. Acetyl-CoA:butyrate-CoA transferase, reversible (EC 2.8.3.8), encoded by SEEE6622_RS31760 and SEEE6622_RS31760.
- FAD + glutaryl-CoA(5-) + H+ → crotonoyl-CoA(4-) + CO2 + FADH2 in the cytosol. glutaryl-CoA dehydrogenase (EC 1.3.8.6), no gene assigned.
- crotonoyl-CoA(4-) + H+ + NADH ⇌ Butanoyl-CoA + NAD+ in the cytosol. acyl-CoA dehydrogenase (butanoyl-CoA) (EC 1.3.8.1), encoded by SEEE6622_RS26265.
- Hydroxymethylglutaryl-CoA → Acetoacetate + Acetyl-CoA in the cytosol. Hydroxymethylglutaryl-CoA lyase (EC 4.1.3.4), encoded by SEEE6622_RS29780.
- H2O + NAD+ + Succinic semialdehyde ⇌ 2 H+ + NADH + Succinate in the cytosol. succinate-semialdehyde dehydrogenase (NAD), reversible (EC 1.2.1.16, 1.2.1.24), encoded by SEEE6622_RS45560 or SEEE6622_RS27420.
- H2O + NADP+ + Succinic semialdehyde ⇌ 2 H+ + NADPH + Succinate in the cytosol. succinate-semialdehyde dehydrogenase (NADP), reversible (EC 1.2.1.16), encoded by SEEE6622_RS38055.